AGORA2 Escherichia coli 2866550: Urea cycle
Organism: Escherichia coli 2866550
9 reactions and 18 genes.

1. N-acetylglutamate synthase (ACGS), EC 2.3.1.1
   Acetyl-CoA + L-glutamate → N-acetyl-L-glutamate(2-) + CoA + H+  (cytosol)
   Genes: 1116029.3.3393_1.peg
   MetaNetX MNXR30582

2. Acetylornithine deacetylase, reversible (ACODAr), EC 3.5.1.14, 3.5.1.16
   N(2)-acetyl-L-ornithine + H2O ⇌ Acetate + Ornithine  (cytosol)
   Genes: 1116029.3.1606_14.peg or 1116029.3.2058_10.peg or 1116029.3.3203_14.peg or 1116029.3.3951_8.peg
   MetaNetX MNXR30607

3. Glycine Amidinotransferase, Cytosolic (GLYAMDTRc), EC 2.1.4.1
   L-arginine + Glycine ⇌ guanidinoacetic acid + Ornithine  (cytosol)
   Genes: EC2866550_RS18825 or WP_001389213.1 or EC2866550_RS22905 or EC2866550_RS02365
   MetaNetX MNXR100312

4. ornithine carbamoyltransferase (OCBT), EC 2.1.3.3
   Carbamoyl phosphate + Ornithine ⇌ L-citrulline + H+ + phosphate  (cytosol)
   Genes: 1116029.3.4970_21.peg
   MetaNetX MNXR51003

5. Ornithine Decarboxylase (ORNDC), EC 4.1.1.17
   H+ + Ornithine → CO2 + Putrescine  (cytosol)
   Genes: (WP_001709234.1 or EC2866550_RS07100 or EC2866550_RS19750) or (WP_001120707.1 or EC2866550_RS07770)
   Rhea 22967; KEGG R00670; MetaNetX MNXR102209

6. Spermidine Synthase (SPMS), EC 2.5.1.16
   S-Adenosylmethioninamine + Putrescine → 5-Methylthioadenosine + H+ + Spermidine  (cytosol)
   Genes: EC2866550_RS22375
   KEGG R01920; MetaNetX MNXR95860

7. N-acetyl-g-glutamyl-phosphate reductase (AGPR), EC 1.2.1.38
   2-acetamido-5-oxopentanoate + NADP+ + phosphate ⇌ N-acetyl-L-gamma-glutamyl phosphate(3-) + H+ + NADPH  (cytosol)
   Genes: 1116029.3.4604_5.peg
   MetaNetX MNXR571

8. L-Glutamate 5-Semialdehyde Dehydratase (Spontaneous) (G5SADs)
   L-Glutamate 5-semialdehyde → 1-Pyrroline-5-carboxylate + H2O + H+  (cytosol)
   Rhea 28237; KEGG R03314; MetaNetX MNXR99897

9. L-Glutamine:Pyruvate Aminotransferase (r0156), EC 2.6.1.15
   L-glutamine + Pyruvate → 2-oxoglutaramate + L-alanine  (cytosol)
   Genes: WP_001707970.1
   KEGG R00576; MetaNetX MNXR105309